One subsystem of Path2Models BMID000000141175, a genome-scale metabolic model of Listeria seeligeri serovar 1/2b (strain ATCC 35967 / DSM 20751 / CIP 100100 / SLCC 3954): 89 reactions and 101 genes.
The model assigns no subsystems; reactions are grouped by the KEGG pathway of their KEGG reaction, so a group may be only a fragment of its pathway. Arrows are two-way because the pipeline did not curate directions.

- pyruvate + ATP <=> H(+) + ADP + phosphoenolpyruvate in the intracellular. ATP:pyruvate 2-O-phosphotransferase (EC 2.7.1.40), encoded by pyk [lse_1485] or ndk [lse_1915] or ppsA [lse_0368] or MetaCyc_GI10_1508_MONOMER. KEGG R00200.
- H(+) + pyruvate + GTP <=> H(+) + GDP(2-) + phosphoenolpyruvate in the intracellular. GTP:pyruvate 2-O-phosphotransferase (EC 2.7.1.40), encoded by pyk [lse_1485] or ndk [lse_1915]. KEGG R00430.
- thioredoxin + GDP(2-) <=> thioredoxin disulfide + H2O + dGDP in the intracellular. 2'-Deoxyguanosine 5'-diphosphate:oxidized-thioredoxin 2'-oxidoreductase (EC 1.17.4.1), encoded by LSE_RS10795 [lse_2141] or LSE_RS10800 [lse_2142]. KEGG R02019.
- dGDP + ADP <=> ATP + dGMP(2-) in the intracellular. ATP:dGMP phosphotransferase (EC 2.7.4.12, 2.7.4.8), encoded by gmk [lse_1807]. KEGG R02090.
- H2O + dGMP(2-) <=> 2'-deoxyguanosine + phosphate in the intracellular. 2'-Deoxyguanosine 5'-monophosphate phosphohydrolase (EC 3.1.3.2, 3.1.3.31, 3.1.3.5, 3.1.3.6, 3.6.1.11), encoded by LSE_RS00615 [lse_0124] or LSE_RS05710 [lse_1143]. KEGG R01968.
- guanine + 2-deoxy-alpha-D-ribose 1-phosphate(2-) <=> 2'-deoxyguanosine + phosphate in the intracellular. Deoxyguanosine:orthophosphate ribosyltransferase (EC 2.4.2.1, 2.4.2.4), encoded by deoD [lse_1836] or LSE_RS09765 [lse_1940]. KEGG R01969.
- H2O + dGTP(3-) <=> H(+) + triphosphate(4-) + 2'-deoxyguanosine in the intracellular. dGTP triphosphohydrolase (EC 3.1.5.1), encoded by LSE_RS13035 [lse_2561] or MetaCyc_GI10_2645_MONOMER. KEGG R01856.
- H(+) + dGMP(2-) + ADP <=> ATP + 2'-deoxyguanosine in the intracellular. ATP:deoxyguanosine 5'-phosphotransferase (EC 2.7.1.113, 2.7.1.74), encoded by LSE_RS00615 [lse_0124] or LSE_RS05710 [lse_1143]. KEGG R01967.
- H2O + dGTP(3-) <=> H(+) + diphosphate(3-) + dGMP(2-) in the intracellular. 2'-Deoxyguanosine 5'-triphosphate diphosphohydrolase (EC 3.5.4.25, 3.6.1.-, 3.6.1.19, 3.6.1.23, 3.6.1.55, 3.6.1.56), encoded by LSE_RS05610 [lse_1121]. KEGG R01855.
- H2O + L-glutamine zwitterion + 5-phosphoribosyl diphosphate <=> diphosphate(3-) + 5-phosphonato-D-ribosylaminium(1-) + L-glutamate in the intracellular. 5-phosphoribosylamine:diphosphate phospho-alpha-D-ribosyltransferase (glutamate-amidating) (EC 2.4.2.14), encoded by purF [lse_1740] or MetaCyc_GI10_1788_MONOMER. KEGG R01072.
- H2O + 5'-xanthylate(2-) + ATP + L-glutamine zwitterion <=> 2 H(+) + diphosphate(3-) + GMP(3-) + AMP + L-glutamate in the intracellular. Xanthosine-5'-phosphate:L-glutamine amido-ligase (AMP-forming) (EC 6.3.4.1, 6.3.5.2), encoded by guaA [lse_0986] or MetaCyc_GI10_429_MONOMER or MetaCyc_GI10_1008_MONOMER or MetaCyc_GI10_2144_MONOMER. KEGG R01231.
- H2O + ATP + L-glutamine zwitterion + N(2)-formyl-N(1)-(5-phospho-D-ribosyl)glycinamide(2-) <=> H(+) + 2-(Formamido)-N1-(5-prime-phosphoribosyl)acetamidine + ADP + L-glutamate + phosphate in the intracellular. 5'-Phosphoribosylformylglycinamide:L-glutamine amido-ligase (ADP-forming) (EC 6.3.5.3), encoded by purL [lse_1741] or purQ [lse_1742] or purS [lse_1743] or MetaCyc_GI10_1789_MONOMER or MetaCyc_GI10_1790_MONOMER or MetaCyc_GI10_1791_MONOMER. KEGG R04463.
- H(+) + ATP + 2-(Formamido)-N1-(5-prime-phosphoribosyl)acetamidine <=> H(+) + 5-amino-1-(5-phosphonato-D-ribosyl)imidazol-3-ium + ADP + phosphate in the intracellular. 2-(Formamido)-N1-(5-phosphoribosyl)acetamidine cyclo-ligase (ADP-forming) (EC 6.3.3.1), encoded by purM [lse_1739] or MetaCyc_GI10_1787_MONOMER. KEGG R04208.
- 2 H(+) + 5-carboxylatoamino-1-(5-O-phosphonato-D-ribosyl)imidazole(3-) + ADP + phosphate <=> ATP + 5-amino-1-(5-phosphonato-D-ribosyl)imidazol-3-ium + bicarbonate in the intracellular. 5-amino-1-(5-phospho-D-ribosyl)imidazole:carbon-dioxide ligase (ADP-forming) (EC 6.3.4.18), encoded by purK [lse_1746] or MetaCyc_GI10_1794_MONOMER. KEGG R07404.
- 2 H(+) + 5-amino-1-(5-phosphonato-D-ribosyl)imidazole-4-carboxylate <=> CO(2) + 5-amino-1-(5-phosphonato-D-ribosyl)imidazol-3-ium in the intracellular. 1-(5-phospho-D-ribosyl)-5-amino-4-imidazolecarboxylate carboxy-lyase (EC 4.1.1.21), encoded by MetaCyc_GI10_1794_MONOMER or MetaCyc_GI10_1795_MONOMER. KEGG R04209.
- 2 H(+) + H2O + allantoate <=> CO(2) + NH4(+) + (S)-2-ureidoglycine in the intracellular. allantoate amidinohydrolase (decarboxylating) (EC 3.5.3.9), encoded by LSE_RS02260 [lse_0451]. KEGG R02423.
- H(+) + CO(2) + 4-aminoimidazole <=> H(+) + 5-Amino-4-imidazole carboxylate in the intracellular. R04732 (EC 4.1.1.-), no gene assigned. KEGG R04732.
- H(+) + H(+) + H2O + 4-ureido-5-imidazole carboxylate <=> CO(2) + NH4(+) + 5-Amino-4-imidazole carboxylate in the intracellular. R04857 (EC 3.5.3.-), no gene assigned. KEGG R04857.
- H(+) + adenine + H2O <=> NH4(+) + hypoxanthine in the intracellular. Adenine aminohydrolase (EC 3.5.4.2), encoded by ade [lse_1713]. KEGG R01244.
- hypoxanthine + 2-deoxy-alpha-D-ribose 1-phosphate(2-) <=> phosphate + 2'-deoxyinosine in the intracellular. Deoxyinosine:orthophosphate ribosyltransferase (EC 2.4.2.1, 2.4.2.4), encoded by deoD [lse_1836] or LSE_RS09765 [lse_1940]. KEGG R02748.
- H(+) + H2O + 2'-deoxyadenosine <=> NH4(+) + 2'-deoxyinosine in the intracellular. Deoxyadenosine aminohydrolase (EC 3.5.4.17, 3.5.4.4), no gene assigned. KEGG R02556.
- 2 H(+) + diphosphate(3-) + GMP(3-) + AMP <=> NH4(+) + 5'-xanthylate(2-) + ATP in the intracellular. Xanthosine-5'-phosphate:ammonia ligase (AMP-forming) (EC 6.3.4.1, 6.3.5.2), encoded by guaA [lse_0986] or MetaCyc_GI10_1008_MONOMER. KEGG R01230.
- H(+) + H2O + guanine <=> NH4(+) + 9H-xanthine in the intracellular. Guanine aminohydrolase (EC 3.5.4.3), no gene assigned. KEGG R01676.
- H(+) + H2O + adenosine <=> NH4(+) + inosine in the intracellular. Adenosine aminohydrolase (EC 3.5.4.4), no gene assigned. KEGG R01560.
- inosine + phosphate <=> IMP(2-) + H2O in the intracellular. Inosine 5'-monophosphate phosphohydrolase (EC 3.1.3.1, 3.1.3.31, 3.1.3.5), encoded by LSE_RS00615 [lse_0124] or LSE_RS05710 [lse_1143]. KEGG R01126.
- H(+) + IMP(2-) + L-aspartate(1-) + GTP <=> 2 H(+) + GDP(2-) + N(6)-(1,2-dicarboxylatoethyl)-AMP(4-) + phosphate in the intracellular. IMP:L-aspartate ligase (GDP-forming) (EC 6.3.4.4), encoded by LSE_RS00215 [lse_0044] or MetaCyc_GI10_44_MONOMER. KEGG R01135.
- AMP + fumarate(2-) <=> N(6)-(1,2-dicarboxylatoethyl)-AMP(4-) in the intracellular. N6-(1,2-dicarboxyethyl)AMP AMP-lyase (fumarate-forming) (EC 4.3.2.2), encoded by purB [lse_1745] or MetaCyc_GI10_1793_MONOMER. KEGG R01083.
- H(+) + GMP(3-) + ATP <=> GDP(2-) + ADP in the intracellular. ATP:GMP phosphotransferase (EC 2.7.4.8), encoded by gmk [lse_1807] or MetaCyc_GI10_1858_MONOMER. KEGG R00332.
- A 3'-phosphopolynucleotide + phosphate <=> GDP(2-) + A 3'-phosphopolynucleotide in the intracellular. polyribonucleotide:phosphate guanylyltransferase (EC 2.7.7.8), encoded by pnp [lse_1247]. KEGG R00439.
- A 3'-phosphopolynucleotide + phosphate <=> A 3'-phosphopolynucleotide + ADP in the intracellular. polyribonucleotide:phosphate adenylyltransferase (EC 2.7.7.8), encoded by pnp [lse_1247]. KEGG R00437.
- ATP + A 3'-phosphopolynucleotide <=> diphosphate(3-) + A 3'-phosphopolynucleotide in the intracellular. ATP:polynucleotide adenylyltransferase (EC 2.7.7.19, 2.7.7.48, 2.7.7.6), encoded by rpoB [lse_0243] or rpoC [lse_0244] or rpoZ [lse_1806] or rpoE [lse_2467] or LSE_RS12785 [lse_2511]. KEGG R00435.
- A 3'-phosphopolynucleotide + GTP <=> diphosphate(3-) + A 3'-phosphopolynucleotide in the intracellular. GTP:RNA guanylyltransferase (DNA-directed) (EC 2.7.7.48, 2.7.7.6), encoded by rpoB [lse_0243] or rpoC [lse_0244] or rpoZ [lse_1806] or rpoE [lse_2467] or LSE_RS12785 [lse_2511]. KEGG R00441.
- diphosphate(3-) + DNA <=> dATP + DNA in the intracellular. Deoxyadenosine 5'-triphosphate:DNA deoxynucleotidyltransferase (DNA-directed) (EC 2.7.7.7), encoded by dnaN [lse_0002] or holB [lse_0145] or LSE_RS06145 [lse_1236] or holA [lse_1396] or polA [lse_1480] or dnaE [lse_1489] or dnaX [lse_2618]. KEGG R00375.
- thioredoxin + ATP <=> thioredoxin disulfide + H2O + dATP in the intracellular. 2'-Deoxyadenosine 5'-triphosphate:oxydized-thioredoxin 2'-oxidoreductase (EC 1.17.4.2), encoded by nrdD [lse_0262]. KEGG R02014.
- ATP + dADP <=> dATP + ADP in the intracellular. ATP:dADP phosphotransferase (EC 2.7.4.6), encoded by ndk [lse_1915] or pyk [lse_1485] or MetaCyc_GI10_1966_MONOMER. KEGG R01137.
- pyruvate + dATP <=> H(+) + dADP + phosphoenolpyruvate in the intracellular. dATP:pyruvate 2-O-phosphotransferase (EC 2.7.1.40), encoded by pyk [lse_1485] or ndk [lse_1915]. KEGG R01138.
- thioredoxin + ADP <=> thioredoxin disulfide + H2O + dADP in the intracellular. 2'-Deoxyadenosine 5'-diphosphate:oxidized-thioredoxin 2'-oxidoreductase (EC 1.17.4.1), encoded by LSE_RS10795 [lse_2141] or LSE_RS10800 [lse_2142] or MetaCyc_GI10_2198_MONOMER or MetaCyc_GI10_2199_MONOMER. KEGG R02017.
- dADP + ADP <=> ATP + dAMP in the intracellular. ATP:dAMP phosphotransferase (EC 2.7.4.11, 2.7.4.3), encoded by LSE_RS12810 [lse_2516]. KEGG R01547.
- H2O + dAMP <=> 2'-deoxyadenosine + phosphate in the intracellular. 2'-Deoxyadenosine 5'-monophosphate phosphohydrolase (EC 3.1.3.5), encoded by LSE_RS00615 [lse_0124] or LSE_RS05710 [lse_1143]. KEGG R02088.
- adenine + 2-deoxy-alpha-D-ribose 1-phosphate(2-) <=> 2'-deoxyadenosine + phosphate in the intracellular. Deoxyadenosine:orthophosphate ribosyltransferase (EC 2.4.2.1, 2.4.2.4), encoded by deoD [lse_1836] or LSE_RS09765 [lse_1940]. KEGG R02557.
- H(+) + dAMP + ADP <=> ATP + 2'-deoxyadenosine in the intracellular. ATP:deoxyadenosine 5'-phosphotransferase (EC 2.7.1.74, 2.7.1.76), encoded by LSE_RS00615 [lse_0124] or LSE_RS05710 [lse_1143]. KEGG R02089.
- thioredoxin + GTP <=> thioredoxin disulfide + H2O + dGTP(3-) in the intracellular. 2'-Deoxyguanosine 5'-triphosphate:oxydized-thioredoxin 2'-oxidoreductase (EC 1.17.4.2), encoded by nrdD [lse_0262]. KEGG R02020.
- H(+) + ATP + dGDP <=> dGTP(3-) + ADP in the intracellular. ATP:dGDP phosphotransferase (EC 2.7.4.6), encoded by ndk [lse_1915] or pyk [lse_1485] or MetaCyc_GI10_1966_MONOMER. KEGG R01857.
- diphosphate(3-) + DNA <=> dGTP(3-) + DNA in the intracellular. Deoxyguanosine 5'-triphosphate:DNA deoxynucleotidyltransferase (DNA-directed) (EC 2.7.7.7), encoded by dnaN [lse_0002] or holB [lse_0145] or LSE_RS06145 [lse_1236] or holA [lse_1396] or polA [lse_1480] or dnaE [lse_1489] or dnaX [lse_2618]. KEGG R00376.
- pyruvate + dGTP(3-) <=> H(+) + dGDP + phosphoenolpyruvate in the intracellular. dGTP:pyruvate 2-O-phosphotransferase (EC 2.7.1.40), encoded by pyk [lse_1485] or ndk [lse_1915]. KEGG R01858.
- adenine + 5-phosphoribosyl diphosphate <=> diphosphate(3-) + AMP in the intracellular. AMP:diphosphate phospho-D-ribosyltransferase (EC 2.4.2.7, 2.4.2.8), encoded by LSE_RS07155 [lse_1439] or MetaCyc_GI10_1462_MONOMER. KEGG R00190.
- hypoxanthine + 5-phosphoribosyl diphosphate <=> diphosphate(3-) + IMP(2-) in the intracellular. IMP:diphosphate phospho-D-ribosyltransferase (EC 2.4.2.8), encoded by LSE_RS14000 [lse_0205] or MetaCyc_GI10_1920_MONOMER or MetaCyc_GI10_497_MONOMER. KEGG R01132.
- H(+) + NADH(2-) + 5'-xanthylate(2-) <=> IMP(2-) + H2O + NAD(+) in the intracellular. IMP:NAD+ oxidoreductase (EC 1.1.1.205), encoded by LSE_RS00625 [lse_0126] or guaB [lse_2670] or MetaCyc_GI10_127_MONOMER or MetaCyc_GI10_1896_MONOMER or MetaCyc_GI10_2754_MONOMER. KEGG R01130.
- H2O + ITP(3-) <=> H(+) + diphosphate(3-) + IMP(2-) in the intracellular. Inosine 5'-triphosphate pyrophosphohydrolase (EC 3.6.1.-, 3.6.1.19, 3.6.1.8), encoded by LSE_RS05610 [lse_1121]. KEGG R00720.
- IMP(2-) + H2O <=> 5-formamido-1-(5-phospho-D-ribosyl)imidazole-4-carboxamide(2-) in the intracellular. IMP 1,2-hydrolase (decyclizing) (EC 2.1.2.3, 3.5.4.10), encoded by purH [lse_1737] or MetaCyc_GI10_1785_MONOMER. KEGG R01127.
- 10-formyltetrahydrofolate(2-) + 5-amino-1-(5-phospho-D-ribosyl)imidazole-4-carboxamide(2-) <=> 5-formamido-1-(5-phospho-D-ribosyl)imidazole-4-carboxamide(2-) + (6S)-5,6,7,8-tetrahydrofolate in the intracellular. 10-Formyltetrahydrofolate:5'-phosphoribosyl-5-amino-4-imidazolecarboxamide formyltransferase (EC 2.1.2.3), encoded by purH [lse_1737] or purN [lse_1738] or LSE_RS09375 [lse_1860] or MetaCyc_GI10_1785_MONOMER. KEGG R04560.
- ATP + 5-amino-1-(5-phospho-D-ribosyl)imidazole-4-carboxamide(2-) + formate <=> 5-formamido-1-(5-phospho-D-ribosyl)imidazole-4-carboxamide(2-) + ADP + phosphate in the intracellular. 5-formaminoimidazole-4-carboxamide-1-beta-D-ribofuranosyl 5'-monophosphate synthetase (EC 6.3.4.-), encoded by purH [lse_1737]. KEGG R06975.
- H(+) + N(2)-formyl-N(1)-(5-phospho-D-ribosyl)glycinamide(2-) + (6S)-5,6,7,8-tetrahydrofolate <=> 10-formyltetrahydrofolate(2-) + N(1)-(5-phospho-D-ribosyl)glycinamide(1-) in the intracellular. 10-Formyltetrahydrofolate:5'-phosphoribosylglycinamide formyltransferase (EC 2.1.2.2), encoded by purN [lse_1738] or purH [lse_1737] or LSE_RS09375 [lse_1860] or MetaCyc_GI10_1786_MONOMER. KEGG R04325.
- H(+) + N(1)-(5-phospho-D-ribosyl)glycinamide(1-) + ADP + phosphate <=> glycine + ATP + 5-phosphonato-D-ribosylaminium(1-) in the intracellular. 5-Phospho-D-ribosylamine:glycine ligase (ADP-forming) (EC 6.3.4.13), encoded by purD [lse_1736] or MetaCyc_GI10_1784_MONOMER. KEGG R04144.
- glycine + 5-formimidoyltetrahydrofolate(2-) <=> N-formimidoylglycine zwitterion + (6S)-5,6,7,8-tetrahydrofolate in the intracellular. 5-Formiminotetrahydrofolate:glycine N-formiminotransferase (EC 2.1.2.4), encoded by MetaCyc_GI10_990_MONOMER. KEGG R02729.
- hypoxanthine + D-ribose 5-phosphate <=> IMP(2-) + H2O in the intracellular. 5'-Inosinate phosphoribohydrolase (EC 3.2.2.12), encoded by LSE_RS14000 [lse_0205]. KEGG R01128.
- 9H-xanthine + 5-phosphoribosyl diphosphate <=> diphosphate(3-) + 5'-xanthylate(2-) in the intracellular. XMP:pyrophosphate phosphoribosyltransferase (EC 2.4.2.22, 2.4.2.8), encoded by LSE_RS14000 [lse_0205] or LSE_RS09415 [lse_1869] or MetaCyc_GI10_1920_MONOMER. KEGG R02142.
- guanine + 5-phosphoribosyl diphosphate <=> diphosphate(3-) + GMP(3-) in the intracellular. GMP:diphosphate 5-phospho-alpha-D-ribosyltransferase (EC 2.4.2.22, 2.4.2.7, 2.4.2.8), encoded by LSE_RS14000 [lse_0205] or LSE_RS09415 [lse_1869] or LSE_RS07155 [lse_1439] or MetaCyc_GI10_1920_MONOMER or MetaCyc_GI10_497_MONOMER. KEGG R01229.
- guanosine + phosphate <=> GMP(3-) + H2O in the intracellular. Guanosine 5'-monophosphate phosphohydrolase (EC 3.1.3.1, 3.1.3.2, 3.1.3.25, 3.1.3.31, 3.1.3.5, 3.1.3.6, 3.6.1.11), encoded by LSE_RS00615 [lse_0124] or LSE_RS05710 [lse_1143]. KEGG R01227.
- H2O + GTP <=> H(+) + diphosphate(3-) + GMP(3-) in the intracellular. GTP diphosphohydrolase (diphosphate-forming) (EC 3.5.4.25, 3.6.1.19, 3.6.1.55, 3.6.1.8, 3.6.1.9), encoded by LSE_RS05610 [lse_1121]. KEGG R00426.
- H(+) + diphosphate(3-) + 5'-xanthylate(2-) <=> XTP(3-) + H2O in the intracellular. XTP pyrophosphohydrolase (EC 3.6.1.-, 3.6.1.19), encoded by LSE_RS05610 [lse_1121]. KEGG R02720.
- dITP + H2O <=> H(+) + diphosphate(3-) + dIMP in the intracellular. 2'-Deoxyinosine-5'-triphosphate pyrophosphohydrolase (EC 3.6.1.-, 3.6.1.19), encoded by LSE_RS05610 [lse_1121]. KEGG R03531.
- 5-phosphoribosyl diphosphate + 5-amino-4-imidazolecarboxyamide <=> diphosphate(3-) + 5-amino-1-(5-phospho-D-ribosyl)imidazole-4-carboxamide(2-) in the intracellular. 1-(5'-Phosphoribosyl)-5-amino-4-imidazolecarboxamide:pyrophosphate phosphoribosyltransferase (EC 2.4.2.7), encoded by LSE_RS07155 [lse_1439]. KEGG R04378.
- (2S)-2-[5-amino-1-(5-O-phosphonato-beta-D-ribosyl)imidazole-4-carboxamido]succinate <=> 5-amino-1-(5-phospho-D-ribosyl)imidazole-4-carboxamide(2-) + fumarate(2-) in the intracellular. 1-(5'-Phosphoribosyl)-5-amino-4-(N-succinocarboxamide)-imidazole AMP-lyase (EC 4.3.2.2), encoded by purB [lse_1745] or MetaCyc_GI10_1793_MONOMER. KEGG R04559.
- ATP <=> diphosphate(3-) + 3',5'-cyclic AMP(1-) in the intracellular. ATP diphosphate-lyase (cyclizing; 3',5'-cyclic-AMP-forming) (EC 4.6.1.1), encoded by MetaCyc_GI10_889_MONOMER. KEGG R00089.
- H(+) + guanosine 3',5'-bis(diphosphate) + H2O <=> diphosphate(3-) + GDP(2-) in the intracellular. guanosine-3',5'-bis(diphosphate) 3'-diphosphohydrolase (EC 3.1.7.2), encoded by MetaCyc_GI10_1461_MONOMER. KEGG R00336.
- H(+) + GTP + ADP <=> ATP + GDP(2-) in the intracellular. ATP:GDP phosphotransferase (EC 2.7.4.6, 2.7.4.8), encoded by ndk [lse_1915] or pyk [lse_1485] or MetaCyc_GI10_1966_MONOMER. KEGG R00330.
- H(+) + H2O + GTP <=> H(+) + GDP(2-) + phosphate in the intracellular. GTP phosphohydrolase (EC 3.6.1.15, 3.6.1.3, 3.6.1.5, 3.6.5.-, 3.6.5.1, 3.6.5.2, 3.6.5.3, 3.6.5.4, 3.6.5.5, 3.6.5.6, 3.6.5.n1), encoded by MetaCyc_GI10_2641_MONOMER or MetaCyc_GI10_2642_MONOMER or MetaCyc_GI10_1271_MONOMER or MetaCyc_GI10_1429_MONOMER or MetaCyc_GI10_1850_MONOMER or MetaCyc_GI10_1974_MONOMER or MetaCyc_GI10_1567_MONOMER. KEGG R00335.
- H2O + 5'-xanthylate(2-) <=> xanthosine + phosphate in the intracellular. Xanthosine 5'-phosphate phosphohydrolase (EC 3.1.3.5), encoded by LSE_RS00615 [lse_0124] or LSE_RS05710 [lse_1143]. KEGG R02719.
- 9H-xanthine + alpha-D-ribose 1-phosphate(2-) <=> xanthosine + phosphate in the intracellular. Xanthosine:orthophosphate ribosyltransferase (EC 2.4.2.-, 2.4.2.1), encoded by deoD [lse_1836] or LSE_RS09765 [lse_1940] or MetaCyc_GI10_1887_MONOMER or MetaCyc_GI10_1991_MONOMER. KEGG R02297.
- hypoxanthine + alpha-D-ribose 1-phosphate(2-) <=> inosine + phosphate in the intracellular. inosine:phosphate alpha-D-ribosyltransferase (EC 2.4.2.1, 2.4.2.15, 2.4.2.44), encoded by deoD [lse_1836] or LSE_RS09765 [lse_1940]. KEGG R01863.
- H(+) + 4-ureido-5-imidazole carboxylate <=> 9H-xanthine + H2O in the intracellular. R02141 (EC 3.5.2.-), no gene assigned. KEGG R02141.
- H(+) + AMP + 5-phosphoribosyl diphosphate <=> ATP + D-ribose 5-phosphate in the intracellular. ATP:D-ribose-5-phosphate diphosphotransferase (EC 2.7.6.1), encoded by LSE_RS00875 [lse_0177] or LSE_RS02075 [lse_0411] or MetaCyc_GI10_178_MONOMER or MetaCyc_GI10_427_MONOMER. KEGG R01049.
- alpha-D-ribose 1-phosphate(2-) <=> D-ribose 5-phosphate in the intracellular. D-Ribose 1,5-phosphomutase (EC 5.4.2.2, 5.4.2.7), encoded by deoB [lse_1941] or LSE_RS12075 [lse_2375]. KEGG R01057.
- H2O + ADP-D-ribose <=> 2 H(+) + AMP + D-ribose 5-phosphate in the intracellular. ADP-ribose ribophosphohydrolase (EC 3.6.1.-, 3.6.1.13, 3.6.1.21, 3.6.1.53), encoded by LSE_RS09825 [lse_1952] or MetaCyc_GI10_2003_MONOMER. KEGG R01054.
- H(+) + (2S)-2-[5-amino-1-(5-O-phosphonato-beta-D-ribosyl)imidazole-4-carboxamido]succinate + ADP + phosphate <=> ATP + L-aspartate(1-) + 5-amino-1-(5-phosphonato-D-ribosyl)imidazole-4-carboxylate in the intracellular. 1-(5-Phosphoribosyl)-5-amino-4-carboxyimidazole:L-aspartate ligase (ADP-forming) (EC 6.3.2.6), encoded by purC [lse_1744] or MetaCyc_GI10_1792_MONOMER. KEGG R04591.
- 5-amino-1-(5-phosphonato-D-ribosyl)imidazole-4-carboxylate <=> 5-carboxylatoamino-1-(5-O-phosphonato-D-ribosyl)imidazole(3-) in the intracellular. 5-carboxyamino-1-(5-phospho-D-ribosyl)imidazole carboxymutase (EC 5.4.99.18), encoded by purE [lse_1747] or MetaCyc_GI10_1795_MONOMER. KEGG R07405.
- ATP + ADP <=> ATP + ADP in the intracellular. ATP:ADP phosphatransferase (EC 2.4.2.12, 2.7.4.6, 3.6.4.10), encoded by ndk [lse_1915] or pyk [lse_1485]. KEGG R00124.
- AMP + ATP <=> 2 ADP in the intracellular. ATP:AMP phosphotransferase (EC 2.7.4.3), encoded by LSE_RS12810 [lse_2516] or MetaCyc_GI10_2600_MONOMER. KEGG R00127.
- H(+) + ATP + IDP <=> ITP(3-) + ADP in the intracellular. ATP:IDP phosphotransferase (EC 2.7.4.6), encoded by ndk [lse_1915]. KEGG R00722.
- dIDP + ATP <=> dITP + ADP in the intracellular. ATP:dIDP phosphotransferase (EC 2.7.4.6), encoded by ndk [lse_1915]. KEGG R03530.
- H(+) + AMP + ADP <=> adenosine + ATP in the intracellular. ATP:adenosine 5'-phosphotransferase (EC 2.7.1.20, 2.7.1.74), encoded by LSE_RS00615 [lse_0124] or LSE_RS05710 [lse_1143]. KEGG R00185.
- adenosine + phosphate <=> AMP + H2O in the intracellular. Adenosine 5'-monophosphate phosphohydrolase (EC 3.1.3.1, 3.1.3.2, 3.1.3.31, 3.1.3.5, 3.1.3.6, 3.6.1.11, 3.6.1.5, 3.6.1.9), encoded by LSE_RS00615 [lse_0124] or LSE_RS05710 [lse_1143]. KEGG R00183.
- adenosine + phosphate <=> adenine + alpha-D-ribose 1-phosphate(2-) in the intracellular. Adenosine:phosphate alpha-D-ribosyltransferase (EC 2.4.2.1, 2.4.2.28), encoded by deoD [lse_1836] or LSE_RS09765 [lse_1940]. KEGG R01561.
- H2O + adenosine <=> adenine + beta-D-ribose in the intracellular. Adenosine ribohydrolase (EC 3.2.2.1, 3.2.2.7, 3.2.2.8), encoded by deoD [lse_1836] or LSE_RS09765 [lse_1940]. KEGG R01245.
- guanine + alpha-D-ribose 1-phosphate(2-) <=> guanosine + phosphate in the intracellular. guanosine:phosphate alpha-D-ribosyltransferase (EC 2.4.2.1, 2.4.2.15), encoded by deoD [lse_1836] or LSE_RS09765 [lse_1940] or MetaCyc_GI10_1887_MONOMER or MetaCyc_GI10_1991_MONOMER. KEGG R02147.
- H2O + ATP <=> H(+) + ADP + phosphate in the intracellular. ATP phosphohydrolase (EC 3.6.3.6), encoded by MetaCyc_GI10_209_MONOMER. KEGG R00086.
- 2 H(+) + guanosine 3',5'-bis(diphosphate) + phosphate <=> H(+) + guanosine 3'-diphosphate 5'-triphosphate + H2O in the intracellular. guanosine 3'-diphosphate 5'-triphosphate 5'-phosphohydrolase (EC 3.6.1.11, 3.6.1.40), no gene assigned. KEGG R03409.
- H(+) + AMP + guanosine 3'-diphosphate 5'-triphosphate <=> ATP + GTP in the intracellular. ATP:GTP 3'-diphosphotransferase (EC 2.7.6.5), encoded by LSE_RS04370 [lse_0869] or LSE_RS07150 [lse_1438] or MetaCyc_GI10_1461_MONOMER. KEGG R00429.

Subsystem: Purine metabolism